One subsystem of Shewanella_baltica_S4_bc04__testmultiplegenomes_RAST_fbamodel_SEED_model (TheMEMOLab/SalmonMicrobialGenomeAtlas_SMGA), a genome-scale metabolic model of Shewanella baltica: 7 reactions and 8 genes.
The model file names no subsystems; reactions are grouped by the subsystem or pathway that their identifiers have in BiGG, VMH, KEGG or MetaCyc, so a group may be only a fragment of its pathway.

1. ATP:4-amino-5-hydroxymethyl-2-methylpyrimidine 5-phosphotransferase, EC 2.7.1.49
   ATP + Toxopyrimidine -> ADP + H+ + 4-Amino-5-phosphomethyl-2-methylpyrimidine  (cytosol_0)
   Genes: Shewanella_baltica_S4_bc04__testmultiplegenomes.RAST.CDS.2776 or Shewanella_baltica_S4_bc04__testmultiplegenomes.RAST.CDS.2775

2. ATP:4-amino-2-methyl-5-phosphomethylpyrimidine phosphotransferase, EC 2.7.4.7
   ATP + H+ + 4-Amino-5-phosphomethyl-2-methylpyrimidine -> ADP + 4-Amino-2-methyl-5-diphosphomethylpyrimidine  (cytosol_0)
   Genes: Shewanella_baltica_S4_bc04__testmultiplegenomes.RAST.CDS.2776 or Shewanella_baltica_S4_bc04__testmultiplegenomes.RAST.CDS.2775

3. 2 methyl 4 amino 5 hydroxymethylpyrimidine diphosphate 4 methyl 5 2 phosphoethyl thiazole 2 methyl 4 aminopyridine 5 methenyltransferase, EC 2.5.1.3
   4-Methyl-5--2-phosphoethyl-thiazole + 4-Amino-2-methyl-5-diphosphomethylpyrimidine -> PPi + Thiamine phosphate  (cytosol_0)
   Genes: Shewanella_baltica_S4_bc04__testmultiplegenomes.RAST.CDS.2775 or Shewanella_baltica_S4_bc04__testmultiplegenomes.RAST.CDS.2776

4. ATP:thiamin-phosphate phosphotransferase, EC 2.7.4.16
   ATP + H+ + Thiamine phosphate -> ADP + TPP  (cytosol_0)
   Genes: Shewanella_baltica_S4_bc04__testmultiplegenomes.RAST.CDS.1563 or Shewanella_baltica_S4_bc04__testmultiplegenomes.RAST.CDS.1564 or Shewanella_baltica_S4_bc04__testmultiplegenomes.RAST.CDS.1562

5. thiamine phosphate diphosphorylase, EC 2.5.1.3
   2 H+ + 4-Amino-2-methyl-5-diphosphomethylpyrimidine + 2-(2-Carboxy-4-methylthiazol-5-yl)ethyl phosphate -> CO2 + PPi + Thiamine phosphate  (cytosol_0)
   Genes: Shewanella_baltica_S4_bc04__testmultiplegenomes.RAST.CDS.2776 or Shewanella_baltica_S4_bc04__testmultiplegenomes.RAST.CDS.2775

6. thiC gene name, EC 4.1.99.17
   S-Adenosyl-L-methionine + AIR <-> Formate + L-Methionine + H+ + CO + 4-Amino-5-phosphomethyl-2-methylpyrimidine + 5'-Deoxyadenosine  (cytosol_0)
   Genes: Shewanella_baltica_S4_bc04__testmultiplegenomes.RAST.CDS.2773 or Shewanella_baltica_S4_bc04__testmultiplegenomes.RAST.CDS.2774

7. 1-Deoxy-D-xylulose-5-phosphate pyruvate-lyase (carboxylating), EC 2.2.1.7
   Pyruvate + H+ + Glyceraldehyde3-phosphate -> CO2 + 1-deoxy-D-xylulose5-phosphate  (cytosol_0)
   Genes: Shewanella_baltica_S4_bc04__testmultiplegenomes.RAST.CDS.1752

Genes: Shewanella_baltica_S4_bc04__testmultiplegenomes.RAST.CDS.2775, Shewanella_baltica_S4_bc04__testmultiplegenomes.RAST.CDS.2776, Shewanella_baltica_S4_bc04__testmultiplegenomes.RAST.CDS.1752, Shewanella_baltica_S4_bc04__testmultiplegenomes.RAST.CDS.1563, Shewanella_baltica_S4_bc04__testmultiplegenomes.RAST.CDS.1564, Shewanella_baltica_S4_bc04__testmultiplegenomes.RAST.CDS.1562, Shewanella_baltica_S4_bc04__testmultiplegenomes.RAST.CDS.2773, Shewanella_baltica_S4_bc04__testmultiplegenomes.RAST.CDS.2774

Subsystem: Thiamine metabolism